One subsystem of AGORA 1.03 Pseudomonas aeruginosa NCGM2.S1, a genome-scale metabolic model of Pseudomonas aeruginosa NCGM2.S1: 21 reactions and 20 genes.

1. gluconate 2-dehydrogenase (acceptor)
   FAD + D-gluconate -> 2-Dehydro-D-gluconate + FADH2  (cytosol)
   Genes: 1089456.5.peg.3254 or 1089456.5.peg.3255 or 1089456.5.peg.3253

2. D-gluconate:NAPD oxidoreductase
   D-gluconate + NADP+ <-> 2-Dehydro-D-gluconate + H+ + NADPH  (cytosol)
   Genes: 1089456.5.peg.5068

3. Deoxyribokinase, EC 2.7.1.15
   ATP + 2-deoxy-D-ribose -> 2-deoxy-D-ribose 5-phosphate(2-) + ADP + H+  (cytosol)
   Genes: 1089456.5.peg.2849

4. Sedoheptulose 1,7-bisphosphate D-glyceraldehyde-3-phosphate-lyase, EC 4.1.2, 4.1.2.13
   Sedoheptulose 1,7-bisphosphate <-> Dihydroxyacetone phosphate + D-Erythrose 4-phosphate  (cytosol)
   Genes: 1089456.5.peg.5616

5. Transaldolase, EC 2.2.1.2
   Glyceraldehyde 3-phosphate + Sedoheptulose 7-phosphate <-> D-Erythrose 4-phosphate + D-Fructose 6-phosphate  (cytosol)
   Genes: 1089456.5.peg.3885

6. Transketolase, EC 2.2.1.1
   D-Erythrose 4-phosphate + D-xylulose 5-phosphate(2-) <-> D-Fructose 6-phosphate + Glyceraldehyde 3-phosphate  (cytosol)
   Genes: 1089456.5.peg.5623

7. Transketolase, EC 2.2.1.1
   alpha-D-Ribose 5-phosphate + D-xylulose 5-phosphate(2-) <-> Glyceraldehyde 3-phosphate + Sedoheptulose 7-phosphate  (cytosol)
   Genes: 1089456.5.peg.5623

8. beta-D-Glucose-6-phosphateNADP+ 1-oxoreductase, EC 1.1.1.363, 1.1.1.49
   beta-D-glucose 6-phosphate + NADP+ <-> 6-phospho-D-glucono-1,5-lactone + H+ + NADPH  (cytosol)
   Genes: 1089456.5.peg.4276 or 1089456.5.peg.6193

9. Glucose 6-Phosphate Dehydrogenase, EC 1.1.1.363, 1.1.1.49
   D-Glucose 6-phosphate + NADP+ <-> 6-phospho-D-glucono-1,5-lactone + H+ + NADPH  (cytosol)
   Genes: 1089456.5.peg.4276 or 1089456.5.peg.6193

10. 6-Phosphogluconolactonase, EC 3.1.1.31
   6-phospho-D-glucono-1,5-lactone + H2O -> 6-Phospho-D-gluconate + H+  (cytosol)
   Genes: 1089456.5.peg.4275

11. 6-phosphogluconate dehydratase, EC 4.2.1.12
   6-Phospho-D-gluconate -> 2-Dehydro-3-deoxy-D-gluconate 6-phosphate + H2O  (cytosol)
   Genes: 1089456.5.peg.4290

12. 2-dehydro-3-deoxy-phosphogluconate aldolase, EC 4.1.2.14, 4.1.2.55
   2-Dehydro-3-deoxy-D-gluconate 6-phosphate -> Glyceraldehyde 3-phosphate + pyruvate  (cytosol)

13. Glucose dehydrogenase (ubiquinone-8 as acceptor)
   D-glucose [extracellular space] + H2O [extracellular space] + Ubiquinone-8 [cytosol] -> D-gluconate [extracellular space] + H+ [extracellular space] + Ubiquinol-8 [cytosol]
   Genes: 1089456.5.peg.3280 or 1089456.5.peg.1960

14. gluconokinase, EC 2.7.1.12
   ATP + D-gluconate -> 6-Phospho-D-gluconate + ADP + H+  (cytosol)
   Genes: 1089456.5.peg.3310

15. beta-D-Glucose:quinone 1-oxoreductase (ubiquinone)
   beta D-glucose + Ubiquinone-8 <-> Gluconolactone + Ubiquinol-8  (cytosol)
   Genes: 1089456.5.peg.3280

16. Ribokinase, EC 2.7.1.15
   ATP + D-ribose -> ADP + H+ + alpha-D-Ribose 5-phosphate  (cytosol)
   Genes: 1089456.5.peg.2849

17. Phosphoribosylpyrophosphate Synthetase, EC 2.7.6.1
   ATP + alpha-D-Ribose 5-phosphate <-> AMP + H+ + 5-Phospho-alpha-D-ribose 1-diphosphate  (cytosol)
   Genes: 1089456.5.peg.913

18. Ribose-5-Phosphate Isomerase, EC 5.3.1.6
   alpha-D-Ribose 5-phosphate <-> D-ribulose 5-phosphate(2-)  (cytosol)
   Genes: 1089456.5.peg.5856

19. Ribulose 5-Phosphate 3-Epimerase, EC 5.1.3.1
   D-ribulose 5-phosphate(2-) <-> D-xylulose 5-phosphate(2-)  (cytosol)
   Genes: 1089456.5.peg.5556

20. D-Xylulose 5-phosphate D-glyceraldehyde-3-phosphate-lyase
   phosphate + D-xylulose 5-phosphate(2-) -> Acetyl phosphate + Glyceraldehyde 3-phosphate + H2O  (cytosol)
   Genes: 1089456.5.peg.4724

21. Xylulokinase, EC 2.7.1.17
   ATP + D-xylulose -> ADP + H+ + D-xylulose 5-phosphate(2-)  (cytosol)
   Genes: 1089456.5.peg.3330

Subsystem: Pentose phosphate pathway